SRR9274985.asm1 (Gibbons-Lab/2021_microbiome_course_data): Fatty acid synthesis
Organism: an organism or community that the file does not name
4 reactions and 1 gene.
The model file names no subsystems; reactions are grouped by the subsystem or pathway that their identifiers have in BiGG, VMH, KEGG or MetaCyc, so a group may be only a fragment of its pathway.

1. Fatty acid biosynthesis (n-C14:1)
   Dodecanoyl-ACP (n-C12:0ACP) + 2 H+ + Malonyl-[acyl-carrier protein] + NADPH => Acyl carrier protein + CO2 + H2O + NADP+ + Cis-tetradec-7-enoyl-[acyl-carrier protein] (n-C14:1)  (cytosol)

2. B-ketoacyl synthetase (octadecanoate), EC 2.3.1.41
   Acetyl-CoA + 23 H+ + 8 Malonyl CoA + 16 NADPH => 8 CO2 + 9 CoA + 7 H2O + 16 NADP+ + Octadecanoate (n-C18:0)  (cytosol)
   Genes: k141_88_39

3. B-ketoacyl synthetase (n-C18:1)
   Acetyl-CoA + 22 H+ + 8 Malonyl CoA + 15 NADPH => 8 CO2 + 9 CoA + 7 H2O + 15 NADP+ + Octadecenoate (n-C18:1)  (cytosol)
   Genes: k141_88_39

4. B-ketoacyl synthetase (n-C16:1)
   Acetyl-CoA + 19 H+ + 7 Malonyl CoA + 13 NADPH => 7 CO2 + 8 CoA + 6 H2O + Hexadecenoate (n-C16:1) + 13 NADP+  (cytosol)
   Genes: k141_88_39